# Cardiolipin Biosynthesis CL(16:0/18:1(9Z)/22:5(4Z,7Z,10Z,13Z,16Z)/18:1(9Z)) (SMP0027249, PW028126)

Organism: Homo sapiens
Category: Metabolic

## Description
Cardiolipin (CL) is an important component of the inner mitochondrial membrane where it constitutes about 20% of the total lipid composition. It is essential for the optimal function of numerous enzymes that are involved in mitochondrial energy metabolism. (Wikipedia) Cardiolipin biosynthesis occurs mainly in the mitochondria, but there also exists an alternative synthesis route for CDP-diacylglycerol that takes place in the endoplasmic reticulum. This second route may supplement this pathway. All membrane-localized enzymes are coloured dark green in the image. First, dihydroxyacetone phosphate (or glycerone phosphate) from glycolysis is used by the cytosolic enzyme glycerol-3-phosphate dehydrogenase [NAD(+)] to synthesize sn-glycerol 3-phosphate. Second, the mitochondrial outer membrane enzyme glycerol-3-phosphate acyltransferase esterifies an acyl-group to the sn-1 position of sn-glycerol 3-phosphate to form 1-acyl-sn-glycerol 3-phosphate (lysophosphatidic acid or LPA). Third, the enzyme 1-acyl-sn-glycerol-3-phosphate acyltransferase converts LPA into phosphatidic acid (PA or 1,2-diacyl-sn-glycerol 3-phosphate) by esterifying an acyl-group to the sn-2 position of the glycerol backbone. PA is then transferred to the inner mitochondrial membrane to continue cardiolipin synthesis. Fourth, magnesium-dependent phosphatidate cytidylyltransferase catalyzes the conversion of PA into CDP-diacylglycerol. Fifth, CDP-diacylglycerol--glycerol-3-phosphate 3-phosphatidyltransferase synthesizes phosphatidylglycerophosphate (PGP). Sixth, phosphatidylglycerophosphatase and protein-tyrosine phosphatase dephosphorylates PGP to form phosphatidylglycerol (PG). Last, cardiolipin synthase catalyzes the synthesis of cardiolipin by transferring a phosphatidyl group from a second CDP-diacylglycerol to PG. It requires a divalent metal cation cofactor.

## Proteins
Phosphatidate cytidylyltransferase 2 (CDS2, O95674); Cardiolipin synthase (CRLS1, Q9UJA2); CDP-diacylglycerol--glycerol-3-phosphate 3-phosphatidyltransferase, mitochondrial (PGS1, Q32NB8); Glycerol-3-phosphate acyltransferase 1, mitochondrial (GPAM, Q9HCL2); Glycerol-3-phosphate dehydrogenase [NAD(+)], cytoplasmic (GPD1, P21695); Phosphatidylglycerophosphatase and protein-tyrosine phosphatase 1 (PTPMT1, Q8WUK0); 1-acyl-sn-glycerol-3-phosphate acyltransferase epsilon (AGPAT5, Q9NUQ2)

## Metabolites
CDP-DG(16:0/18:1(9Z)); CDP-DG(22:5(4Z,7Z,10Z,13Z,16Z)/18:1(9Z)); CL(16:0/18:1(9Z)/22:5(4Z,7Z,10Z,13Z,16Z)/18:1(9Z)); Coenzyme A; Cytidine monophosphate; Cytidine triphosphate; Dihydroxyacetone phosphate; Glycerol 3-phosphate; Hydrogen Ion; LPA(16:0/0:0); NAD; NADH; Oleoyl-CoA; PA(16:0/18:1(9Z)); PG(16:0/18:1(9Z)); PGP(16:0/18:1(9Z)); Palmityl-CoA; Phosphate; Pyrophosphate; Water

## Reactions
1. NADH + Dihydroxyacetone phosphate + Hydrogen Ion => NAD + Glycerol 3-phosphate; enzyme: Glycerol-3-phosphate dehydrogenase [NAD(+)], cytoplasmic (GPD1)
2. Palmityl-CoA + Glycerol 3-phosphate => Coenzyme A + LPA(16:0/0:0); enzyme: Glycerol-3-phosphate acyltransferase 1, mitochondrial (GPAM)
3. Oleoyl-CoA + LPA(16:0/0:0) => Coenzyme A + PA(16:0/18:1(9Z)); enzyme: 1-acyl-sn-glycerol-3-phosphate acyltransferase epsilon (AGPAT5)
4. PA(16:0/18:1(9Z)) + Cytidine triphosphate => CDP-DG(16:0/18:1(9Z)) + Pyrophosphate; enzyme: Phosphatidate cytidylyltransferase 2 (CDS2); EC 2.7.7.41
5. CDP-DG(16:0/18:1(9Z)) + Glycerol 3-phosphate => Cytidine monophosphate + PGP(16:0/18:1(9Z)); enzyme: CDP-diacylglycerol--glycerol-3-phosphate 3-phosphatidyltransferase, mitochondrial (PGS1); EC 2.7.8.5
6. Water + PGP(16:0/18:1(9Z)) => PG(16:0/18:1(9Z)) + Phosphate; enzyme: Phosphatidylglycerophosphatase and protein-tyrosine phosphatase 1 (PTPMT1)
7. CDP-DG(22:5(4Z,7Z,10Z,13Z,16Z)/18:1(9Z)) + PG(16:0/18:1(9Z)) => Cytidine monophosphate + CL(16:0/18:1(9Z)/22:5(4Z,7Z,10Z,13Z,16Z)/18:1(9Z)); enzyme: Cardiolipin synthase (CRLS1)

## Linked pathways
Glycolysis via Dihydroxyacetone phosphate

## References
PMID 16678169, PMID 21173190, PMID 22409430, PMID 18238778, PMID 16460752, PMID 24549054, PMID 7772607, PMID 14702039, PMID 17974005